KBase model GCF_000015565.1: Lipopolysaccharide biosynthesis
Organism: Verminephrobacter eiseniae EF01-2
18 reactions and 11 genes.
The model file names no subsystems; reactions are grouped by the subsystem or pathway that their identifiers have in BiGG, VMH, KEGG or MetaCyc, so a group may be only a fragment of its pathway.

1. phosphoenolpyruvate:D-arabinose-5-phosphate C-(1-carboxyvinyl)transferase (phosphate-hydrolysing, 2-carboxy-2-oxoethyl-forming), EC 2.5.1.55, 4.1.2.16
   H2O + Phosphoenolpyruvate + D-Arabinose5-phosphate -> Phosphate + 3-Deoxy-D-manno-octulosonate8-phosphate  (cytosol)
   Genes: kdsA [VEIS_RS12905]
   KEGG R03254

2. 3-Deoxy-D-manno-octulosonate-8-phosphate 8-phosphohydrolase, EC 3.1.3.45
   H2O + 3-Deoxy-D-manno-octulosonate8-phosphate -> Phosphate + KDO  (cytosol)
   Genes: VEIS_RS00765
   KEGG R03350

3. CTP:3-deoxy-D-manno-octulosonate cytidylyltransferase, EC 2.7.7.38
   CTP + KDO -> PPi + H+ + CMP-KDO  (cytosol)
   Genes: kdsB [VEIS_RS23730]
   KEGG R03351

4. CMP-3-deoxy-D-manno-oct-2-ulosonate:lipid IVA 3-deoxy-D-manno-oct-2-ulosonate transferase, EC 2.4.99.12
   CMP-KDO + Lipid IV(A) -> CMP + H+ + KDO-lipid IV(A)  (cytosol)
   KEGG R04658

5. CMP-3-deoxy-D-manno-oct-2-ulosonate:(KDO)-lipid IVA 3-deoxy-D-manno-oct-2-ulosonate transferase, EC 2.4.99.13
   CMP-KDO + KDO-lipid IV(A) -> CMP + H+ + kdo2-lipid iva  (cytosol)
   KEGG R06285

6. Endotoxin Synthesis (lauroyl transferase), EC 2.3.1.-, 2.3.1.241
   kdo2-lipid iva + Dodecanoyl-ACP -> Lauroyl-KDO2-lipid IV(A) + ACP  (cytosol)
   Genes: VEIS_RS23475 and VEIS_RS23470
   KEGG R05146

7. Endotoxin Synthesis (myristoyl transferase), EC 2.3.1.-
   Lauroyl-KDO2-lipid IV(A) + Myristoyl-ACP -> kdo2-lipid a + ACP  (cytosol)
   KEGG R05075

8. (R)-3-Hydroxytetradecanoly-[acyl-carrier-protein]:UDP-N-acetyl-glucosamine 3-O-(3-hydroxytetradecanoyl)transferase, EC 2.3.1.129
   UDP-N-acetylglucosamine + H+ + HMA -> UDP-3-O-(beta-hydroxymyristoyl)-N-acetylglucosamine + ACP  (cytosol)
   Genes: lpxA [VEIS_RS07060]
   KEGG R04567

9. UDP-3-O-[(3R)-3-hydroxymyristoyl]-N-acetylglucosamine amidohydrolase, EC 3.5.1.108
   H2O + UDP-3-O-(beta-hydroxymyristoyl)-N-acetylglucosamine <-> Acetate + UDP-3-O-(beta-hydroxymyristoyl)-D-glucosamine  (cytosol)
   Genes: lpxC [VEIS_RS07445]
   KEGG R04587

10. (3R)-3-hydroxymyristoyl-[acyl-carrier protein]:UDP-3-O-[(3R)-3-hydroxymyristoyl]-alpha-D-glucosamine N-acetyltransferase, EC 2.3.1.191
   UDP-3-O-(beta-hydroxymyristoyl)-D-glucosamine + HMA -> UDP-2,3-bis(3-hydroxytetradecanoyl)glucosamine + ACP  (cytosol)
   Genes: lpxD [VEIS_RS07050]
   KEGG R04550

11. UDP-2,3-bis(3-hydroxytetradecanoyl)glucosamine:2,3-bis-(3-hydroxytetradecanoyl)-alpha-D-glucosaminyl-1-phosphate 2,3-bis(3-hydroxytetradecanoyl)-glucosaminyltransferase, EC 2.4.1.182
   UDP-2,3-bis(3-hydroxytetradecanoyl)glucosamine + Lipid X <-> UDP + Lipid A disaccharide  (cytosol)
   Genes: lpxB [VEIS_RS07065]
   KEGG R04606

12. ATP:2,3,2',3'-tetrakis(3-hydroxytetradecanoyl)-D-glucosaminyl-beta-D-1,6-glucosaminyl-alpha-phosphate 4-O'-phosphotransferase, EC 2.7.1.130
   ATP + Lipid A disaccharide -> ADP + H+ + Lipid IV(A)  (cytosol)
   KEGG R04657

13. UDP-2,3-bis[(3R)-3-hydroxymyristoyl]-alpha-D-glucosamine 2,3-bis[(3R)-3-hydroxymyristoyl]-beta-D-glucosaminyl 1-phosphate phosphohydrolase, EC 3.6.1.54
   H2O + UDP-2,3-bis(3-hydroxytetradecanoyl)glucosamine -> 2 H+ + UMP + Lipid X  (cytosol)
   Genes: VEIS_RS20475
   KEGG R04549

14. D-glycero-beta-D-manno-heptose-7-phosphate aldose-ketose-isomerase, EC 5.3.1.28
   Sedoheptulose7-phosphate -> D-Glycero-D-manno-heptose7-phosphate  (cytosol)
   KEGG R09768

15. ATP:D-glycero-beta-D-manno-heptose 7-phosphate 1-phosphotransferase, EC 2.7.1.167
   ATP + D-Glycero-D-manno-heptose7-phosphate -> ADP + H+ + D-Glycero-D-manno-heptose1-7-bisphosphate  (cytosol)
   KEGG R05646

16. D-glycero-beta-D-manno-heptose 1,7-bisphosphate 7-phosphohydrolase, EC 3.1.3.82
   H2O + D-Glycero-D-manno-heptose1-7-bisphosphate -> Phosphate + D-Glycero-D-manno-heptose1-phosphate  (cytosol)
   Genes: gmhB [VEIS_RS10580]
   KEGG R05647

17. ATP:D-glycero-beta-D-manno-heptose 1-phosphate adenylyltransferase, EC 2.7.7.70
   ATP + D-Glycero-D-manno-heptose1-phosphate -> PPi + ADP-D-glycero-D-manno-heptose  (cytosol)
   KEGG R05644

18. ADP-D-glycero-D-manno-heptose 6-epimerase, EC 5.1.3.20
   ADP-D-glycero-D-manno-heptose -> ADP-L-glycero-D-manno-heptose  (cytosol)
   KEGG R05176